2702.512 (emmamglass/bacterialvaginosis_interactions): Carbon fixation in photosynthetic organisms
Organism: Gardnerella vaginalis
3 reactions and 4 genes.
The model file names no subsystems; reactions are grouped by the subsystem or pathway that their identifiers have in BiGG, VMH, KEGG or MetaCyc, so a group may be only a fragment of its pathway.
Gene identifiers with a prefix, such as gva:HMPREF0424_0902, appear to be sequence matches in KEGG and can belong to other species.

1. Transketolase, Putative (rxn31366_c), EC 2.2.1.1
   D-fructose-6-phosphate + Glyceraldehyde3-phosphate <=> D-Erythrose4-phosphate + D-Xylulose5-phosphate  (cytosol)
   Genes: gva:HMPREF0424_0902 or apv:Apar_0129

2. Sedoheptulose 1,7-Bisphosphate D-Glyceraldehyde-3-Phosphate-Lyase (rxn31868_c), EC 4.1.2.-, 4.1.2.13
   Glycerone-phosphate + D-Erythrose4-phosphate <=> Sedoheptulose 1,7-bisphosphate  (cytosol)
   Genes: gva:HMPREF0424_0114

3. D-fructose-6-phosphate D-erythrose-4-phosphate-lyase (adding phosphate, acetyl-phosphate-forming) (rxn15060_c), EC 4.1.2.22
   6-O-phosphonato-beta-D-fructofuranose + Phosphate => H2O + Acetylphosphate + D-Erythrose4-phosphate  (cytosol)
   Genes: gvg:HMPREF0421_20576